KBase model GCF_000968195.1: Histidine metabolism
Organism: Xenorhabdus doucetiae
14 reactions and 13 genes.
The model file names no subsystems; reactions are grouped by the subsystem or pathway that their identifiers have in BiGG, VMH, KEGG or MetaCyc, so a group may be only a fragment of its pathway.

- 2-Oxoglutarate + L-histidinol-phosphate <-> L-Glutamate + imidazole acetol-phosphate in the cytosol. 5-Amino-2-oxopentanoate:2-oxoglutarate aminotransferase (EC 2.6.1.9), encoded by XDD1_RS07060.
- L-Glutamate + Formamide -> H2O + N-Formimino-L-glutamate in the cytosol. N-Formimino-L-glutamate formiminohydrolase (EC 3.5.3.8), encoded by XDD1_RS12125.
- ATP + PRPP -> PPi + H+ + Phosphoribosyl-ATP in the cytosol. 1-(5-phospho-D-ribosyl)-ATP:diphosphate phospho-alpha-D-ribosyl-transferase (EC 2.4.2.17), encoded by XDD1_RS07070.
- H2O + Phosphoribosyl-ATP -> PPi + 2 H+ + Phosphoribosyl-AMP in the cytosol. Phosphoribosyl-ATP pyrophosphohydrolase (EC 3.6.1.31), encoded by XDD1_RS07035.
- H2O + Phosphoribosyl-AMP <-> phosphoribosylformiminoaicar-phosphate in the cytosol. 1-(5-phospho-D-ribosyl)-AMP 1,6-hydrolase (EC 3.5.4.19), encoded by XDD1_RS07035.
- H+ + phosphoribosylformiminoaicar-phosphate <-> phosphoribulosylformimino-AICAR-phosphate in the cytosol. N-(5'-Phospho-D-ribosylformimino)-5-amino-1- (5''-phospho-D-ribosyl)-4-imidazolecarboxamide ketol-isomerase (EC 5.3.1.16), encoded by XDD1_RS07045.
- L-Glutamine + phosphoribulosylformimino-AICAR-phosphate -> L-Glutamate + 2 H+ + D-erythro-imidazol-glycerol-phosphate + AICAR in the cytosol. Imidazole-glycerol-3-phosphate synthase (EC 2.4.2.-, 4.1.3.-, 4.3.2.10), encoded by XDD1_RS07040 and XDD1_RS07050.
- D-erythro-imidazol-glycerol-phosphate -> H2O + imidazole acetol-phosphate in the cytosol. D-erythro-1-(Imidazol-4-yl)glycerol 3-phosphate hydro-lyase (EC 4.2.1.19), encoded by XDD1_RS07055.
- H2O + L-histidinol-phosphate -> Phosphate + L-Histidinol in the cytosol. L-Histidinol-phosphate phosphohydrolase (EC 3.1.3.15), encoded by XDD1_RS06150 or XDD1_RS07055.
- NAD + L-Histidinol <-> NADH + H+ + L-Histidinal in the cytosol. L-Histidinol:NAD+ oxidoreductase (EC 1.1.1.23), encoded by XDD1_RS07065.
- H2O + NAD + L-Histidinal -> NADH + 2 H+ + L-Histidine in the cytosol. L-Histidinal:NAD+ oxidoreductase (EC 1.1.1.23), encoded by XDD1_RS07065.
- L-Histidine -> NH3 + Urocanate in the cytosol. L-histidine ammonia-lyase (urocanate-forming) (EC 4.3.1.3), encoded by XDD1_RS12140.
- H+ + 4-Imidazolone-5-propanoate <-> H2O + Urocanate in the cytosol. 4,5-Dihydro-4-oxo-5-imidazolepropanoate hydro-lyase (EC 4.2.1.49), encoded by XDD1_RS12135.
- H2O + H+ + 4-Imidazolone-5-propanoate -> N-Formimino-L-glutamate in the cytosol. 4-imidazolone-5-propanoate amidohydrolase (EC 3.5.2.7), encoded by XDD1_RS12120.